# Pentose and glucuronate interconversions - Streptomyces sp. JL2001
KEGG pathway stjl00040
Organism: Streptomyces sp. JL2001 (Prokaryotes > Bacteria > Actinomycetota > Streptomyces)
Derived from the reference map by orthology, which does not show that the pathway is active here.
Only part of this genome's gene assignments is listed here.
Class: Metabolism > Carbohydrate metabolism

Reactions
D-Glucose 1-phosphate => UDP-glucose. UTP + D-Glucose 1-phosphate <=> Diphosphate + UDP-glucose (R00289, EC 2.7.7.9). Catalysed by UTP--glucose-1-phosphate uridylyltransferase: galU (ACE1OA_20275), galU (ACE1OA_22885).
